Transport, periplasmatic in Escherichia coli KTE188 (part 3 of 6)
Subsystem of AGORA2 Escherichia coli KTE188, a genome-scale metabolic model of Escherichia coli KTE188, version 2.01. It holds 1140 reactions.

- cerivastatin-M1-glucuronide [extracellular space] ⇌ cerivastatin-M1-glucuronide [periplasm]. cerivastatin-M1-glucuronide diffusion extracellular to periplasm, no gene assigned.
- cerivastatin-M1-glucuronide [periplasm] + H+ [periplasm] → cerivastatin-M1-glucuronide [cytosol] + H+ [cytosol]. Glucuronate transport in via proton symport cerivastatin-M1-glucuronide, periplasmatic, no gene assigned.
- cerivastatin-M23-glucuronide [extracellular space] ⇌ cerivastatin-M23-glucuronide [periplasm]. cerivastatin-M23-glucuronide diffusion extracellular to periplasm, no gene assigned.
- cerivastatin-M23-glucuronide [periplasm] + H+ [periplasm] → cerivastatin-M23-glucuronide [cytosol] + H+ [cytosol]. Glucuronate transport in via proton symport cerivastatin-M23-glucuronide, periplasmatic, no gene assigned.
- Cytidine [extracellular space] ⇌ Cytidine [periplasm]. Cytidine diffusion extracellular to periplasm, no gene assigned.
- Cytidine [periplasm] + H+ [periplasm] ⇌ Cytidine [cytosol] + H+ [cytosol]. Cytidine Transport in via Proton Symport, Reversible, periplasmatic, no gene assigned.
- Deaminated Amiodarone Glucuronide (M14) [extracellular space] ⇌ Deaminated Amiodarone Glucuronide (M14) [periplasm]. Deaminated Amiodarone Glucuronide (M14) diffusion extracellular to periplasm, no gene assigned.
- Deaminated Amiodarone Glucuronide (M14) [periplasm] + H+ [periplasm] → Deaminated Amiodarone Glucuronide (M14) [cytosol] + H+ [cytosol]. Glucuronate transport in via proton symport Deaminated Amiodarone Glucuronide (M14), periplasmatic, no gene assigned.
- Deaminated Amiodarone (M5) [cytosol] → Deaminated Amiodarone (M5) [periplasm]. beta-glucuronidase reaction product export Deaminated Amiodarone (M5), periplasmatic, no gene assigned.
- Deaminated Amiodarone (M5) [extracellular space] ⇌ Deaminated Amiodarone (M5) [periplasm]. Deaminated Amiodarone (M5) diffusion extracellular to periplasm, no gene assigned.
- 2-deoxyadenosine [extracellular space] ⇌ 2-deoxyadenosine [periplasm]. 2-deoxyadenosine diffusion extracellular to periplasm, no gene assigned.
- 2-deoxyadenosine [periplasm] + H+ [periplasm] ⇌ 2-deoxyadenosine [cytosol] + H+ [cytosol]. deoxyadenosine transport in via proton symport reversible, periplasmatic, no gene assigned.
- Diclofenac Acyl Glucuronide [extracellular space] ⇌ Diclofenac Acyl Glucuronide [periplasm]. Diclofenac Acyl Glucuronide diffusion extracellular to periplasm, no gene assigned.
- Diclofenac Acyl Glucuronide [periplasm] + H+ [periplasm] → Diclofenac Acyl Glucuronide [cytosol] + H+ [cytosol]. Glucuronate transport in via proton symport Diclofenac Acyl Glucuronide, periplasmatic, no gene assigned.
- Diclofenac [cytosol] → Diclofenac [periplasm]. beta-glucuronidase reaction product export Diclofenac, periplasmatic, no gene assigned.
- Diclofenac [extracellular space] ⇌ Diclofenac [periplasm]. Diclofenac diffusion extracellular to periplasm, no gene assigned.
- deoxycholic acid [extracellular space] ⇌ deoxycholic acid [periplasm]. deoxycholic acid diffusion extracellular to periplasm, no gene assigned.
- Deoxycytidine [extracellular space] ⇌ Deoxycytidine [periplasm]. Deoxycytidine diffusion extracellular to periplasm, no gene assigned.
- Deoxycytidine [periplasm] + H+ [periplasm] ⇌ Deoxycytidine [cytosol] + H+ [cytosol]. deoxycytidine transport in via proton symport reversible, periplasmatic, no gene assigned.
- Di-N-Desethylamiodarone Glucuronide Conjugate (DDEA_Glc) [extracellular space] ⇌ Di-N-Desethylamiodarone Glucuronide Conjugate (DDEA_Glc) [periplasm]. Di-N-Desethylamiodarone Glucuronide Conjugate (DDEA_Glc)  diffusion extracellular to periplasm, no gene assigned.
- Di-N-Desethylamiodarone Glucuronide Conjugate (DDEA_Glc) [periplasm] + H+ [periplasm] → Di-N-Desethylamiodarone Glucuronide Conjugate (DDEA_Glc) [cytosol] + H+ [cytosol]. Glucuronate transport in via proton symport Di-N-Desethylamiodarone Glucuronide Conjugate (DDEA_Glc), periplasmatic, no gene assigned.
- Di-N-Desethylamiodarone (DDEA) [cytosol] → Di-N-Desethylamiodarone (DDEA) [periplasm]. beta-glucuronidase reaction product export Di-N-Desethylamiodarone (DDEA), periplasmatic, no gene assigned.
- Di-N-Desethylamiodarone (DDEA) [extracellular space] ⇌ Di-N-Desethylamiodarone (DDEA) [periplasm]. Di-N-Desethylamiodarone (DDEA)  diffusion extracellular to periplasm, no gene assigned.
- Desmethylastemozole Glucuronide [extracellular space] ⇌ Desmethylastemozole Glucuronide [periplasm]. Desmethylastemozole Glucuronide diffusion extracellular to periplasm, no gene assigned.
- Desmethylastemozole Glucuronide [periplasm] + H+ [periplasm] → Desmethylastemozole Glucuronide [cytosol] + H+ [cytosol]. Glucuronate transport in via proton symport Desmethylastemozole Glucuronide, periplasmatic, no gene assigned.
- Desmethylastemizole [cytosol] → Desmethylastemizole [periplasm]. beta-glucuronidase reaction product export Desmethylastemizole, periplasmatic, no gene assigned.
- Desmethylastemizole [extracellular space] ⇌ Desmethylastemizole [periplasm]. Desmethylastemizole diffusion extracellular to periplasm, no gene assigned.
- Gemcitabine [extracellular space] ⇌ Gemcitabine [periplasm]. Gemcitabine diffusion extracellular to periplasm, no gene assigned.
- Gemcitabine + H2O + H+ → 2,2-Difluorodeoxyuridine + Ammonium in the periplasm. Cytidine Deaminase (Gemcitabine), periplasmatic, no gene assigned.
- 2,2-Difluorodeoxyuridine [extracellular space] ⇌ 2,2-Difluorodeoxyuridine [periplasm]. 2,2-Difluorodeoxyuridine diffusion extracellular to periplasm, no gene assigned.
- glycochenodeoxycholate [extracellular space] ⇌ glycochenodeoxycholate [periplasm]. glycochenodeoxycholate diffusion extracellular to periplasm, no gene assigned.
- Deoxyguanosine [extracellular space] ⇌ Deoxyguanosine [periplasm]. Deoxyguanosine diffusion extracellular to periplasm, no gene assigned.
- Deoxyguanosine [periplasm] + H+ [periplasm] → Deoxyguanosine [cytosol] + H+ [cytosol]. deoxyguanosine transport in via proton symport, periplasmatic, no gene assigned.
- 5,6-Dihydro-5-fluorouracil [extracellular space] ⇌ 5,6-Dihydro-5-fluorouracil [periplasm]. 5,6-Dihydro-5-fluorouracil diffusion extracellular to periplasm, no gene assigned.
- 5,6-Dihydro-5-fluorouracil [periplasm] ⇌ 5,6-Dihydro-5-fluorouracil [cytosol]. 5,6-Dihydro 5-Fluoro Uracil Transport via Faciliated Diffusion, periplasmatic, no gene assigned.
- Digoxin 16-Glucuronide [extracellular space] ⇌ Digoxin 16-Glucuronide [periplasm]. Digoxin 16-Glucuronide diffusion extracellular to periplasm, no gene assigned.
- Digoxin 16-Glucuronide [periplasm] + H+ [periplasm] → Digoxin 16-Glucuronide [cytosol] + H+ [cytosol]. Glucuronate transport in via proton symport Digoxin 16-Glucuronide, periplasmatic, no gene assigned.
- Digoxin [cytosol] → Digoxin [periplasm]. beta-glucuronidase reaction product export Digoxin, periplasmatic, no gene assigned.
- Digoxin [extracellular space] ⇌ Digoxin [periplasm]. Digoxin diffusion extracellular to periplasm, no gene assigned.
- Deoxyinosine [extracellular space] ⇌ Deoxyinosine [periplasm]. Deoxyinosine diffusion extracellular to periplasm, no gene assigned.
- Deoxyinosine [periplasm] + H+ [periplasm] → Deoxyinosine [cytosol] + H+ [cytosol]. deoxyinosine transport in via proton symport, periplasmatic, no gene assigned.
- Deleobuvir Glucuronide [extracellular space] ⇌ Deleobuvir Glucuronide [periplasm]. Deleobuvir Glucuronide diffusion extracellular to periplasm, no gene assigned.
- Deleobuvir Glucuronide [periplasm] + H+ [periplasm] → Deleobuvir Glucuronide [cytosol] + H+ [cytosol]. Glucuronate transport in via proton symport Deleobuvir Glucuronide, periplasmatic, no gene assigned.
- Deleobuvir [cytosol] → Deleobuvir [periplasm]. beta-glucuronidase reaction product export Deleobuvir, periplasmatic, no gene assigned.
- Deleobuvir [extracellular space] ⇌ Deleobuvir [periplasm]. Deleobuvir diffusion extracellular to periplasm, no gene assigned.
- Dimethylamine [extracellular space] ⇌ Dimethylamine [periplasm]. Dimethylamine diffusion extracellular to periplasm, no gene assigned.
- Dimethylamine [periplasm] + H+ [periplasm] ⇌ Dimethylamine [cytosol] + H+ [cytosol]. Dimethylamine transport via proton symport, reversible, periplasmatic, no gene assigned.
- Dimethyl sulfoxide [extracellular space] ⇌ Dimethyl sulfoxide [periplasm]. Dimethyl sulfoxide diffusion extracellular to periplasm, no gene assigned.
- Dimethyl sulfide [extracellular space] ⇌ Dimethyl sulfide [periplasm]. Dimethyl sulfide diffusion extracellular to periplasm, no gene assigned.
- 5-O-Desmethyl Donepezil [cytosol] → 5-O-Desmethyl Donepezil [periplasm]. beta-glucuronidase reaction product export 5-O-Desmethyl Donepezil, periplasmatic, no gene assigned.
- 5-O-Desmethyl Donepezil [extracellular space] ⇌ 5-O-Desmethyl Donepezil [periplasm]. 5-O-Desmethyl Donepezil diffusion extracellular to periplasm, no gene assigned.
- 6-O-Desmethyldonepezil [cytosol] → 6-O-Desmethyldonepezil [periplasm]. beta-glucuronidase reaction product export 6-O-Desmethyldonepezil, periplasmatic, no gene assigned.
- 6-O-Desmethyldonepezil [extracellular space] ⇌ 6-O-Desmethyldonepezil [periplasm]. 6-O-Desmethyldonepezil diffusion extracellular to periplasm, no gene assigned.
- Donepezil Metabolite M11 [extracellular space] ⇌ Donepezil Metabolite M11 [periplasm]. Donepezil Metabolite M11 diffusion extracellular to periplasm, no gene assigned.
- Donepezil Metabolite M11 [periplasm] + H+ [periplasm] → Donepezil Metabolite M11 [cytosol] + H+ [cytosol]. Glucuronate transport in via proton symport Donepezil Metabolite M11, periplasmatic, no gene assigned.
- Donepezil Metabolite M12 [extracellular space] ⇌ Donepezil Metabolite M12 [periplasm]. Donepezil Metabolite M12 diffusion extracellular to periplasm, no gene assigned.
- Donepezil Metabolite M12 [periplasm] + H+ [periplasm] → Donepezil Metabolite M12 [cytosol] + H+ [cytosol]. Glucuronate transport in via proton symport Donepezil Metabolite M12, periplasmatic, no gene assigned.
- Donepezil Metabolite M13 [extracellular space] ⇌ Donepezil Metabolite M13 [periplasm]. Donepezil Metabolite M13 diffusion extracellular to periplasm, no gene assigned.
- Donepezil Metabolite M13 [periplasm] + H+ [periplasm] → Donepezil Metabolite M13 [cytosol] + H+ [cytosol]. Glucuronate transport in via proton symport Donepezil Metabolite M13, periplasmatic, no gene assigned.
- Donepezil Metabolite M14 [extracellular space] ⇌ Donepezil Metabolite M14 [periplasm]. Donepezil Metabolite M14 diffusion extracellular to periplasm, no gene assigned.
- Donepezil Metabolite M14 [periplasm] + H+ [periplasm] → Donepezil Metabolite M14 [cytosol] + H+ [cytosol]. Glucuronate transport in via proton symport Donepezil Metabolite M14, periplasmatic, no gene assigned.
- Donepezil Metabolite M9 [cytosol] → Donepezil Metabolite M9 [periplasm]. beta-glucuronidase reaction product export Donepezil Metabolite M9, periplasmatic, no gene assigned.
- Donepezil Metabolite M9 [extracellular space] ⇌ Donepezil Metabolite M9 [periplasm]. Donepezil Metabolite M9 diffusion extracellular to periplasm, no gene assigned.
- Etravarine Dihydroxylated Glucuronide [extracellular space] ⇌ Etravarine Dihydroxylated Glucuronide [periplasm]. Etravarine Dihydroxylated Glucuronide diffusion extracellular to periplasm, no gene assigned.
- Etravarine Dihydroxylated Glucuronide [periplasm] + H+ [periplasm] → Etravarine Dihydroxylated Glucuronide [cytosol] + H+ [cytosol]. Glucuronate transport in via proton symport Etravarine Dihydroxylated Glucuronide, periplasmatic, no gene assigned.
- Etravarine Dihydroxylated (M4, M5, M6) [cytosol] → Etravarine Dihydroxylated (M4, M5, M6) [periplasm]. beta-glucuronidase reaction product export Etravarine Dihydroxylated (M4  M5  M6), periplasmatic, no gene assigned.
- Etravarine Dihydroxylated (M4, M5, M6) [extracellular space] ⇌ Etravarine Dihydroxylated (M4, M5, M6) [periplasm]. Etravarine Dihydroxylated (M4, M5, M6) diffusion extracellular to periplasm, no gene assigned.
- Dihydroxyvoriconazole Glucuronide [extracellular space] ⇌ Dihydroxyvoriconazole Glucuronide [periplasm]. Dihydroxyvoriconazole Glucuronide diffusion extracellular to periplasm, no gene assigned.
- Dihydroxyvoriconazole Glucuronide [periplasm] + H+ [periplasm] → Dihydroxyvoriconazole Glucuronide [cytosol] + H+ [cytosol]. Glucuronate transport in via proton symport Dihydroxyvoriconazole Glucuronide, periplasmatic, no gene assigned.
- Dihydroxyvoriconazole [cytosol] → Dihydroxyvoriconazole [periplasm]. beta-glucuronidase reaction product export Dihydroxyvoriconazole, periplasmatic, no gene assigned.
- Dihydroxyvoriconazole [extracellular space] ⇌ Dihydroxyvoriconazole [periplasm]. Dihydroxyvoriconazole diffusion extracellular to periplasm, no gene assigned.
- 2-deoxy-D-ribose [extracellular space] ⇌ 2-deoxy-D-ribose [periplasm]. 2-deoxy-D-ribose diffusion extracellular to periplasm, no gene assigned.
- ATP [cytosol] + 2-deoxy-D-ribose [periplasm] + H2O [cytosol] → ADP [cytosol] + 2-deoxy-D-ribose [cytosol] + H+ [cytosol] + phosphate [cytosol]. Deoxyribose transport via ABC system, periplasmatic, no gene assigned.
- Deoxyuridine [extracellular space] ⇌ Deoxyuridine [periplasm]. Deoxyuridine diffusion extracellular to periplasm, no gene assigned.
- Deoxyuridine [periplasm] + H+ [periplasm] → Deoxyuridine [cytosol] + H+ [cytosol]. deoxyuridine transport in via proton symport, periplasmatic, no gene assigned.
- Dextrorphan O-Glucuronide [extracellular space] ⇌ Dextrorphan O-Glucuronide [periplasm]. Dextrorphan O-Glucuronide diffusion extracellular to periplasm, no gene assigned.
- Dextrorphan O-Glucuronide [periplasm] + H+ [periplasm] → Dextrorphan O-Glucuronide [cytosol] + H+ [cytosol]. Glucuronate transport in via proton symport Dextrorphan O-Glucuronide, periplasmatic, no gene assigned.
- Dextrorphan [cytosol] → Dextrorphan [periplasm]. beta-glucuronidase reaction product export Dextrorphan, periplasmatic, no gene assigned.
- Dextrorphan [extracellular space] ⇌ Dextrorphan [periplasm]. Dextrorphan diffusion extracellular to periplasm, no gene assigned.
- Efavirenz Glucuronide [extracellular space] ⇌ Efavirenz Glucuronide [periplasm]. Efavirenz Glucuronide diffusion extracellular to periplasm, no gene assigned.
- Efavirenz Glucuronide [periplasm] + H+ [periplasm] → Efavirenz Glucuronide [cytosol] + H+ [cytosol]. Glucuronate transport in via proton symport Efavirenz Glucuronide, periplasmatic, no gene assigned.
- Efavirenz [cytosol] → Efavirenz [periplasm]. beta-glucuronidase reaction product export Efavirenz, periplasmatic, no gene assigned.
- Efavirenz [extracellular space] ⇌ Efavirenz [periplasm]. Efavirenz diffusion extracellular to periplasm, no gene assigned.
- Eltrombopag Glucuronide (M2) [extracellular space] ⇌ Eltrombopag Glucuronide (M2) [periplasm]. Eltrombopag Glucuronide (M2) diffusion extracellular to periplasm, no gene assigned.
- Eltrombopag Glucuronide (M2) [periplasm] + H+ [periplasm] → Eltrombopag Glucuronide (M2) [cytosol] + H+ [cytosol]. Glucuronate transport in via proton symport Eltrombopag Glucuronide (M2), periplasmatic, no gene assigned.
- Eltrombopag M3 (Glucuronide Conjugate) [extracellular space] ⇌ Eltrombopag M3 (Glucuronide Conjugate) [periplasm]. Eltrombopag M3 (Glucuronide Conjugate) diffusion extracellular to periplasm, no gene assigned.
- Eltrombopag M3 (Glucuronide Conjugate) [periplasm] + H+ [periplasm] → Eltrombopag M3 (Glucuronide Conjugate) [cytosol] + H+ [cytosol]. Glucuronate transport in via proton symport Eltrombopag M3 (Glucuronide Conjugate), periplasmatic, no gene assigned.
- Eltrombopag M4 (Glucuronide Conjugate) [extracellular space] ⇌ Eltrombopag M4 (Glucuronide Conjugate) [periplasm]. Eltrombopag M4 (Glucuronide Conjugate) diffusion extracellular to periplasm, no gene assigned.
- Eltrombopag M4 (Glucuronide Conjugate) [periplasm] + H+ [periplasm] → Eltrombopag M4 (Glucuronide Conjugate) [cytosol] + H+ [cytosol]. Glucuronate transport in via proton symport Eltrombopag M4 (Glucuronide Conjugate), periplasmatic, no gene assigned.
- Eltrombopag [cytosol] → Eltrombopag [periplasm]. beta-glucuronidase reaction product export Eltrombopag, periplasmatic, no gene assigned.
- Eltrombopag [extracellular space] ⇌ Eltrombopag [periplasm]. Eltrombopag diffusion extracellular to periplasm, no gene assigned.
- 17beta-estradiol 3-glucosiduronic acid [extracellular space] ⇌ 17beta-estradiol 3-glucosiduronic acid [periplasm]. 17beta-estradiol 3-glucosiduronic acid diffusion extracellular to periplasm, no gene assigned.
- 17beta-estradiol 3-glucosiduronic acid [periplasm] + H+ [periplasm] → 17beta-estradiol 3-glucosiduronic acid [cytosol] + H+ [cytosol]. Glucuronate transport in via proton symport estradiol-17-glucuronide, periplasmatic, no gene assigned.
- Estradiol c [cytosol] → Estradiol c [periplasm]. beta-glucuronidase reaction product export estradiol, periplasmatic, no gene assigned.
- Estradiol c [extracellular space] ⇌ Estradiol c [periplasm]. estradiol diffusion extracellular to periplasm, no gene assigned.
- 16-Glucuronide-estriol [extracellular space] ⇌ 16-Glucuronide-estriol [periplasm]. 16-Glucuronide-estriol diffusion extracellular to periplasm, no gene assigned.
- 16-Glucuronide-estriol [periplasm] + H+ [periplasm] → 16-Glucuronide-estriol [cytosol] + H+ [cytosol]. Glucuronate transport in via proton symport estriol-16-glucuronide, periplasmatic, no gene assigned.
- Estriol c [cytosol] → Estriol c [periplasm]. beta-glucuronidase reaction product export estriol, periplasmatic, no gene assigned.
- Estriol c [extracellular space] ⇌ Estriol c [periplasm]. estriol diffusion extracellular to periplasm, no gene assigned.
- estrone 3-glucosiduronic acid [extracellular space] ⇌ estrone 3-glucosiduronic acid [periplasm]. estrone 3-glucosiduronic acid diffusion extracellular to periplasm, no gene assigned.
- estrone 3-glucosiduronic acid [periplasm] + H+ [periplasm] → estrone 3-glucosiduronic acid [cytosol] + H+ [cytosol]. Glucuronate transport in via proton symport Estrone-3-glucuronide, periplasmatic, no gene assigned.
- Estrone cytosol [extracellular space] ⇌ Estrone cytosol [periplasm]. estrone diffusion extracellular to periplasm, no gene assigned.
- Estrone cytosol [cytosol] → Estrone cytosol [periplasm]. beta-glucuronidase reaction product export estrone, periplasmatic, no gene assigned.
- Ethanolamine [extracellular space] ⇌ Ethanolamine [periplasm]. etha[c] diffusion extracellular to periplasm, no gene assigned.
- Ethanolamine [periplasm] + H+ [periplasm] → Ethanolamine [cytosol] + H+ [cytosol]. Ethanolamine transport in via proton symport, periplasmatic, no gene assigned.
- ethanesulfonate [extracellular space] ⇌ ethanesulfonate [periplasm]. ethanesulfonate diffusion extracellular to periplasm, no gene assigned.
- ATP [cytosol] + ethanesulfonate [periplasm] + H2O [cytosol] → ADP [cytosol] + ethanesulfonate [cytosol] + H+ [cytosol] + phosphate [cytosol]. ethanesulfonate transport via ABC system, periplasmatic, no gene assigned.
- Ethanol [extracellular space] ⇌ Ethanol [periplasm]. ethanol diffusion extracellular to periplasm, no gene assigned.
- Ethanol [periplasm] + H+ [periplasm] ⇌ Ethanol [cytosol] + H+ [cytosol]. ethanol reversible transport via proton symport, periplasmatic, no gene assigned.
- Ezetimibe Glucuronide [extracellular space] ⇌ Ezetimibe Glucuronide [periplasm]. Ezetimibe Glucuronide diffusion extracellular to periplasm, no gene assigned.
- Ezetimibe Glucuronide [periplasm] + H+ [periplasm] → Ezetimibe Glucuronide [cytosol] + H+ [cytosol]. Glucuronate transport in via proton symport Ezetimibe Glucuronide, periplasmatic, no gene assigned.
- Ezetimibe [cytosol] → Ezetimibe [periplasm]. beta-glucuronidase reaction product export Ezetimibe, periplasmatic, no gene assigned.
- Ezetimibe [extracellular space] ⇌ Ezetimibe [periplasm]. Ezetimibe diffusion extracellular to periplasm, no gene assigned.
- formaldehyde [extracellular space] ⇌ formaldehyde [periplasm]. formaldehyde diffusion extracellular to periplasm, no gene assigned.
- formaldehyde [periplasm] ⇌ formaldehyde [cytosol]. Free Diffusion, periplasmatic, no gene assigned.
- 5-Fluorocytosine [extracellular space] ⇌ 5-Fluorocytosine [periplasm]. 5-Fluorocytosine diffusion extracellular to periplasm, no gene assigned.
- 5-Fluorocytosine [periplasm] ⇌ 5-Fluorocytosine [cytosol]. 5-fluorocytosine transport via Faciliated Diffusion, periplasmatic, no gene assigned.
- Fe2+ [extracellular space] ⇌ Fe2+ [periplasm]. Fe2+ diffusion extracellular to periplasm, no gene assigned.
- ATP [cytosol] + Fe2+ [periplasm] + H2O [cytosol] → ADP [cytosol] + Fe2+ [cytosol] + H+ [cytosol] + phosphate [cytosol]. iron (II) transport via ABC system, periplasmatic, no gene assigned.
- Fe3+ [extracellular space] ⇌ Fe3+ [periplasm]. Fe3+ diffusion extracellular to periplasm, no gene assigned.
- ATP [cytosol] + Fe3+ [periplasm] + H2O [cytosol] → ADP [cytosol] + Fe3+ [cytosol] + H+ [cytosol] + phosphate [cytosol]. iron (III) transport via ABC system, periplasmatic (EC 3.6.3.30), no gene assigned.
- Fe3+ [periplasm] → Fe3+ [cytosol]. iron III transport, periplasmatic, no gene assigned.
- Ferrichrome [extracellular space] ⇌ Ferrichrome [periplasm]. Ferrichrome diffusion extracellular to periplasm, no gene assigned.
- ATP [cytosol] + Ferrichrome [periplasm] + H2O [cytosol] → ADP [cytosol] + Ferrichrome [cytosol] + H+ [cytosol] + phosphate [cytosol]. Ferrichrome transport via ABC module, periplasmatic (EC 3.6.3.34), no gene assigned.
- Folate [cytosol] → Folate [periplasm]. Folate secretion, periplasmatic, no gene assigned.
- Folate [extracellular space] ⇌ Folate [periplasm]. Folate diffusion extracellular to periplasm, no gene assigned.
- Formate [extracellular space] ⇌ Formate [periplasm]. Formate diffusion extracellular to periplasm, no gene assigned.
- Formate [periplasm] ⇌ Formate [cytosol]. formate transport via diffusion, periplasmatic, no gene assigned.
- D-Fructuronate [extracellular space] ⇌ D-Fructuronate [periplasm]. D-Fructuronate diffusion extracellular to periplasm, no gene assigned.
- D-Fructuronate [periplasm] + H+ [periplasm] ⇌ D-Fructuronate [cytosol] + H+ [cytosol]. D-fructuronate transport via proton symport, reversible, periplasmatic, no gene assigned.
- D-Fructose [extracellular space] ⇌ D-Fructose [periplasm]. D-Fructose diffusion extracellular to periplasm, no gene assigned.
- D-Fructose [periplasm] + Phosphoenolpyruvate [cytosol] → D-Fructose 1-phosphate [cytosol] + Pyruvate [cytosol]. D-fructose transport via PEP:Pyr PTS, periplasmatic, no gene assigned.
- L-Fucose 1-phosphate [extracellular space] ⇌ L-Fucose 1-phosphate [periplasm]. L-Fucose 1-phosphate diffusion extracellular to periplasm, no gene assigned.
- L-Fucose 1-phosphate [periplasm] + 2 phosphate [cytosol] ⇌ L-Fucose 1-phosphate [cytosol] + 2 phosphate [periplasm]. Fucose 1-phosphate transport via phosphate antiport, periplasmatic, no gene assigned.
- Fumarate [extracellular space] ⇌ Fumarate [periplasm]. Fumarate diffusion extracellular to periplasm, no gene assigned.
- Fumarate [periplasm] + 2 H+ [periplasm] → Fumarate [cytosol] + 2 H+ [cytosol]. Fumarate transport via proton symport (2 H), periplasmatic, no gene assigned.
- Fumarate [cytosol] ⇌ Fumarate [periplasm]. Fumarate transport via diffusion, periplasmatic, no gene assigned.
- Fumarate [periplasm] + H+ [periplasm] → Fumarate [cytosol] + H+ [cytosol]. fumarate irreversible transport via symport, periplasmatic, no gene assigned.
- fluvstatin-glucuronide [extracellular space] ⇌ fluvstatin-glucuronide [periplasm]. fluvstatin-glucuronide diffusion extracellular to periplasm, no gene assigned.
- fluvstatin-glucuronide [periplasm] + H+ [periplasm] → fluvstatin-glucuronide [cytosol] + H+ [cytosol]. Glucuronate transport in via proton symport fluvstatin-glucuronide, periplasmatic, no gene assigned.
- des-isopropyl-dihydro-fluvastatin-tetranor-glucuronide [extracellular space] ⇌ des-isopropyl-dihydro-fluvastatin-tetranor-glucuronide [periplasm]. des-isopropyl-dihydro-fluvastatin-tetranor-glucuronide diffusion extracellular to periplasm, no gene assigned.
- des-isopropyl-dihydro-fluvastatin-tetranor-glucuronide [periplasm] + H+ [periplasm] → des-isopropyl-dihydro-fluvastatin-tetranor-glucuronide [cytosol] + H+ [cytosol]. Glucuronate transport in via proton symport des-isopropyl-dihydro-fluvastatin-tetranor-glucuronide, periplasmatic, no gene assigned.
- des-isopropyl-dihydro-fluvastatin-tetranor [cytosol] → des-isopropyl-dihydro-fluvastatin-tetranor [periplasm]. beta-glucuronidase reaction product export des-isopropyl-dihydro-fluvastatin-tetranor, periplasmatic, no gene assigned.
- des-isopropyl-dihydro-fluvastatin-tetranor [extracellular space] ⇌ des-isopropyl-dihydro-fluvastatin-tetranor [periplasm]. des-isopropyl-dihydro-fluvastatin-tetranor diffusion extracellular to periplasm, no gene assigned.
- fluvastatin [cytosol] → fluvastatin [periplasm]. beta-glucuronidase reaction product export fluvastatin, periplasmatic, no gene assigned.
- fluvastatin [extracellular space] ⇌ fluvastatin [periplasm]. fluvastatin diffusion extracellular to periplasm, no gene assigned.
- D-Glucose 6-phosphate [extracellular space] ⇌ D-Glucose 6-phosphate [periplasm]. D-Glucose 6-phosphate diffusion extracellular to periplasm, no gene assigned.
- D-Glucose 6-phosphate [periplasm] + 2 phosphate [cytosol] → D-Glucose 6-phosphate [cytosol] + 2 phosphate [periplasm]. Glucose-6-phosphate transport via phosphate antiport, periplasmatic, no gene assigned.
- D-Galactonate [extracellular space] ⇌ D-Galactonate [periplasm]. D-Galactonate diffusion extracellular to periplasm, no gene assigned.
- D-Galactonate [periplasm] + H+ [periplasm] ⇌ D-Galactonate [cytosol] + H+ [cytosol]. D-galactonate transport via proton symport, reversible, periplasmatic, no gene assigned.
- D-Galactarate [extracellular space] ⇌ D-Galactarate [periplasm]. D-Galactarate diffusion extracellular to periplasm, no gene assigned.
- D-Galactarate [periplasm] + H+ [periplasm] ⇌ D-Galactarate [cytosol] + H+ [cytosol]. galactarate transport in via proton symport, periplasmatic, no gene assigned.
- galactitol [extracellular space] ⇌ galactitol [periplasm]. galactitol diffusion extracellular to periplasm, no gene assigned.
- galactitol [periplasm] + Phosphoenolpyruvate [cytosol] → Galactitol 1-phosphate [cytosol] + Pyruvate [cytosol]. Galactitol transport via PEP:Pyr PTS, periplasmatic, no gene assigned.
- D-Galacturonate [cytosol] + H+ [cytosol] ⇌ D-Galacturonate [periplasm] + H+ [periplasm]. galacturonate transport in via proton symport, periplasmatic, no gene assigned.
- D-Galacturonate [extracellular space] ⇌ D-Galacturonate [periplasm]. D-Galacturonate diffusion extracellular to periplasm, no gene assigned.
- D-Galactose [extracellular space] ⇌ D-Galactose [periplasm]. D-Galactose diffusion extracellular to periplasm, no gene assigned.
- ATP [cytosol] + D-Galactose [periplasm] + H2O [cytosol] → ADP [cytosol] + D-Galactose [cytosol] + H+ [cytosol] + phosphate [cytosol]. D-galactose transport via ABC system, periplasmatic (EC 3.6.3.17), no gene assigned.
- D-Galactose [periplasm] ⇌ D-Galactose [cytosol]. Galactose Transport (Uniport), periplasmatic, no gene assigned.
- D-Galactose [periplasm] + 2 H+ [periplasm] → D-Galactose [cytosol] + 2 H+ [cytosol]. D-Galactose Transport via Proton Symport, periplasmatic, no gene assigned.
- D-Glucosamine [extracellular space] ⇌ D-Glucosamine [periplasm]. D-Glucosamine diffusion extracellular to periplasm, no gene assigned.
- D-Glucosamine [periplasm] + Phosphoenolpyruvate [cytosol] → D-Glucosamine 6-phosphate [cytosol] + Pyruvate [cytosol]. D-glucosamine transport via PEP:Pyr PTS, periplasmatic, no gene assigned.
- gamma-butyrobetaine [cytosol] → gamma-butyrobetaine [periplasm]. gamma-butyrobetaine transport, periplasmatic, no gene assigned.
- glycocholate [extracellular space] ⇌ glycocholate [periplasm]. Glycocholate diffusion extracellular to periplasm, no gene assigned.
- glucuronide-conjugate of 3-methoxy-acetaminophen [extracellular space] ⇌ glucuronide-conjugate of 3-methoxy-acetaminophen [periplasm]. glucuronide-conjugate of 3-methoxy-acetaminophen diffusion extracellular to periplasm, no gene assigned.
- glucuronide-conjugate of 3-methoxy-acetaminophen [periplasm] + H+ [periplasm] → glucuronide-conjugate of 3-methoxy-acetaminophen [cytosol] + H+ [cytosol]. Glucuronate transport in via proton symport glucuronide-conjugate of 3-methoxy-acetaminophen, periplasmatic, no gene assigned.
- D-gluconate [extracellular space] ⇌ D-gluconate [periplasm]. D-gluconate diffusion extracellular to periplasm, no gene assigned.
- D-gluconate [periplasm] + H+ [periplasm] ⇌ D-gluconate [cytosol] + H+ [cytosol]. D-gluconate transport via proton symport, reversible, periplasmatic, no gene assigned.
- D-glucarate(2-) [extracellular space] ⇌ D-glucarate(2-) [periplasm]. D-glucarate(2-) diffusion extracellular to periplasm, no gene assigned.
- D-glucarate(2-) [periplasm] + H+ [periplasm] ⇌ D-glucarate(2-) [cytosol] + H+ [cytosol]. glucarate transport in via proton symport, periplasmatic, no gene assigned.
- D-glucuronate [extracellular space] ⇌ D-glucuronate [periplasm]. D-glucuronate diffusion extracellular to periplasm, no gene assigned.
- D-glucuronate [periplasm] + H+ [periplasm] ⇌ D-glucuronate [cytosol] + H+ [cytosol]. glucuronate transport in via proton symport, periplasmatic, no gene assigned.
- D-glucose [extracellular space] ⇌ D-glucose [periplasm]. D-glucose diffusion extracellular to periplasm, no gene assigned.
- ATP [cytosol] + D-glucose [periplasm] + H2O [cytosol] → ADP [cytosol] + D-glucose [cytosol] + H+ [cytosol] + phosphate [cytosol]. D-glucose transport via ABC system, periplasmatic (EC 3.6.3.17), no gene assigned.
- D-glucose [periplasm] + Phosphoenolpyruvate [cytosol] → D-Glucose 6-phosphate [cytosol] + Pyruvate [cytosol]. D-glucose transport via PEP:Pyr PTS, periplasmatic, no gene assigned.
- D-glucose [periplasm] + H+ [periplasm] → D-glucose [cytosol] + H+ [cytosol]. D-glucose transport in via proton symport, periplasmatic, no gene assigned.
- L-glutamine [extracellular space] ⇌ L-glutamine [periplasm]. L-glutamine diffusion extracellular to periplasm, no gene assigned.
- ATP [cytosol] + L-glutamine [periplasm] + H2O [cytosol] → ADP [cytosol] + L-glutamine [cytosol] + H+ [cytosol] + phosphate [cytosol]. L-glutamine transport via ABC system, periplasmatic (EC 3.6.3.21), no gene assigned.
- L-glutamine [periplasm] + H+ [periplasm] ⇌ L-glutamine [cytosol] + H+ [cytosol]. L-glutamine reversible transport via proton symport, periplasmatic, no gene assigned.
- Galantamine Glucuronide [extracellular space] ⇌ Galantamine Glucuronide [periplasm]. Galantamine Glucuronide diffusion extracellular to periplasm, no gene assigned.
- Galantamine Glucuronide [periplasm] + H+ [periplasm] → Galantamine Glucuronide [cytosol] + H+ [cytosol]. Glucuronate transport in via proton symport Galantamine Glucuronide, periplasmatic, no gene assigned.
- Galantamine [cytosol] → Galantamine [periplasm]. beta-glucuronidase reaction product export Galantamine, periplasmatic, no gene assigned.
- Galantamine [extracellular space] ⇌ Galantamine [periplasm]. Galantamine diffusion extracellular to periplasm, no gene assigned.
- L-glutamate [extracellular space] ⇌ L-glutamate [periplasm]. L-glutamate diffusion extracellular to periplasm, no gene assigned.
- ATP [cytosol] + L-glutamate [periplasm] + H2O [cytosol] → ADP [cytosol] + L-glutamate [cytosol] + H+ [cytosol] + phosphate [cytosol]. L-glutamate transport via ABC system, periplasmatic (EC 3.6.3.21), no gene assigned.
- L-glutamate [periplasm] + H+ [periplasm] → L-glutamate [cytosol] + H+ [cytosol]. L-glutamate transport in via proton symport, periplasmatic, no gene assigned.
- L-glutamate [periplasm] + Sodium [periplasm] → L-glutamate [cytosol] + Sodium [cytosol]. Major Facilitator (Mfs) Tcdb:2.A.18.6.3, periplasmatic, no gene assigned.
- Glycyl-L-asparagine [extracellular space] ⇌ Glycyl-L-asparagine [periplasm]. Glycyl-L-asparagine diffusion extracellular to periplasm, no gene assigned.
- ATP [cytosol] + Glycyl-L-asparagine [periplasm] + H2O [cytosol] → ADP [cytosol] + Glycyl-L-asparagine [cytosol] + H+ [cytosol] + phosphate [cytosol]. Glycyl-L-asparagine transport via ABC system, periplasmatic, no gene assigned.
- Glycyl-L-aspartate [extracellular space] ⇌ Glycyl-L-aspartate [periplasm]. Glycyl-L-aspartate diffusion extracellular to periplasm, no gene assigned.
- ATP [cytosol] + Glycyl-L-aspartate [periplasm] + H2O [cytosol] → ADP [cytosol] + Glycyl-L-aspartate [cytosol] + H+ [cytosol] + phosphate [cytosol]. Glycyl-L-aspartate transport via ABC system, periplasmatic, no gene assigned.
- glycine betaine [extracellular space] ⇌ glycine betaine [periplasm]. glycine betaine diffusion extracellular to periplasm, no gene assigned.
- ATP [cytosol] + glycine betaine [periplasm] + H2O [cytosol] → ADP [cytosol] + glycine betaine [cytosol] + H+ [cytosol] + phosphate [cytosol]. Glycine betaine transport via ABC system, periplasmatic, no gene assigned.
- glycine betaine [periplasm] + H+ [periplasm] ⇌ glycine betaine [cytosol] + H+ [cytosol]. Glycine betaine transport via proton symport, reversible, periplasmatic, no gene assigned.
- Glycerol 3-phosphate [extracellular space] ⇌ Glycerol 3-phosphate [periplasm]. Glycerol 3-phosphate diffusion extracellular to periplasm, no gene assigned.